One subsystem of MYb375 (Mvgnu/glyclact), a genome-scale metabolic model of an organism or community that the file does not name: 24 reactions and 23 genes.
The model file names no subsystems; reactions are grouped by the subsystem or pathway that their identifiers have in BiGG, VMH, KEGG or MetaCyc, so a group may be only a fragment of its pathway.

reaction | equation | compartment | EC | gene rule | PMID
Acireductone dioxygenase | 1,2-Dihydroxy-5-(methylthio)pent-1-en-3-one + O2 → 4-Methylthio-2-oxobutanoate + Formate + H+ | cytosol | 1.13.11.54 | - | -
Methionine transaminase | 4-Methylthio-2-oxobutanoate + L-Glutamate ⇌ 2-Oxoglutarate + H+ + L-Methionine | cytosol | 2.6.1.5, 2.6.1.57 | NOEGBLFC_04674 | -
Methionine adenosyltransferase | ATP + H2O + L-Methionine → S-Adenosyl-L-methionine + Phosphate + Diphosphate | cytosol | 2.5.1.6 | NOEGBLFC_01734 | -
Cytosine 5 methyltransferase | S-Adenosyl-L-methionine + Cytosine ⇌ 5-Methylcytosine + S-Adenosyl-L-homocysteine + H+ | cytosol | 2.1.1.37 | - | -
S-adenosylhomocysteine nucleosidase | S-Adenosyl-L-homocysteine + H2O → Adenine + S-Ribosyl-L-homocysteine | cytosol | 3.2.2.9 | NOEGBLFC_01133 or NOEGBLFC_01134 | -
S-ribosylhomocysteine cleavage enzyme | S-Ribosyl-L-homocysteine → 4,5-dihydroxy-2,3-pentanedione + L-Homocysteine | cytosol | 4.4.1.21 | NOEGBLFC_01696 or NOEGBLFC_02235 | -
4,5-dihydroxy-2,3-pentanedione cyclization (spontaneous) | 4,5-dihydroxy-2,3-pentanedione → (2R,4S)-2-methyl-2,4-dihydroxydihydrofuran-3-one | cytosol | - | none (spontaneous) | -
(2R,4S)-2-methyl-2,3,3,4-tetrahydroxytetrahydrofuran synthesis (spontaneous) | H2O + (2R,4S)-2-methyl-2,4-dihydroxydihydrofuran-3-one → (2R,4S)-2-methyl-2,3,3,4-tetrahydroxytetrahydrofuran | cytosol | - | none (spontaneous) | -
Cystathionine beta synthase | L-Homocysteine + L-Serine → L-Cystathionine + H2O | cytosol | 4.2.1.22 | NOEGBLFC_00507 | -
Cystathionine g lyase | L-Cystathionine + H2O → 2-Oxobutanoate + L-Cysteine + Ammonium | cytosol | 4.4.1.1 | NOEGBLFC_02632 | -
Metb1 (rev) | O Acetyl L homoserine + L-Cysteine ⇌ Acetate + L-Cystathionine + H+ | cytosol | 2.5.1.48 | NOEGBLFC_02632 | -
Cystathionine b-lyase | L-Cystathionine + H2O → L-Homocysteine + Ammonium + Pyruvate | cytosol | 4.4.1.8 | NOEGBLFC_01562 or NOEGBLFC_03692 | -
Homocysteine S-methyltransferase | S-Adenosyl-L-methionine + L-Homocysteine → S-Adenosyl-L-homocysteine + H+ + L-Methionine | cytosol | 2.1.1.10 | NOEGBLFC_00507 or NOEGBLFC_02665 | -
Methionine g lyase | H2O + L-Methionine → 2-Oxobutanoate + Methanethiol + Ammonium | cytosol | 4.4.1.11 | NOEGBLFC_01168 | -
Homocysteine Methyltransferase | L-Homocysteine + S-Methyl-L-methionine → H+ + 2 L-Methionine | cytosol | 2.1.1.10 | NOEGBLFC_00507 | -
Methionine synthase | 5-Methyltetrahydrofolate + L-Homocysteine → H+ + L-Methionine + 5,6,7,8-Tetrahydrofolate | cytosol | 2.1.1.13 | NOEGBLFC_02102 or NOEGBLFC_02420 or NOEGBLFC_03888 | -
O-succinylhomoserine lyase (H2S) | Hydrogen sulfide + O-Succinyl-L-homoserine ⇌ H+ + L-Homocysteine + Succinate | cytosol | 2.5.1.-, 2.5.1.48 | NOEGBLFC_02632 | -
O-succinylhomoserine lyase (L-cysteine) | L-Cysteine + O-Succinyl-L-homoserine → L-Cystathionine + H+ + Succinate | cytosol | 2.5.1.48 | NOEGBLFC_01268 or NOEGBLFC_02632 | -
Homoserine O trans acetylase | Acetyl-CoA + L-Homoserine → O Acetyl L homoserine + Coenzyme A | cytosol | 2.3.1.31 | NOEGBLFC_00492 | -
O acetylhomoserine  thiol  lyase | O Acetyl L homoserine + Hydrogen sulfide → Acetate + H+ + L-Homocysteine | cytosol | 2.5.1.49 | NOEGBLFC_02632 | -
Homoserine O-succinyltransferase | L-Homoserine + Succinyl-CoA → Coenzyme A + O-Succinyl-L-homoserine | cytosol | 2.3.1.46 | NOEGBLFC_02107 | -
O succinylhomoserine lyase  elimination   reversible | H2O + O-Succinyl-L-homoserine → 2-Oxobutanoate + H+ + Ammonium + Succinate | cytosol | 2.5.1.48, 4.2.99.9 | NOEGBLFC_02632 | -
L-methionine-S-oxide reductase | L-Methionine Sulfoxide + Reduced thioredoxin → H2O + L-Methionine + Oxidized thioredoxin | cytosol | 1.8.4.13, 1.8.4.14 | NOEGBLFC_01978 or NOEGBLFC_02065 or NOEGBLFC_04497 | -
L-methionine-R-sulfoxide reductase | L-methionine-R-sulfoxide + Reduced thioredoxin → H2O + L-Methionine + Oxidized thioredoxin | cytosol | 1.8.4.14 | NOEGBLFC_01978 or NOEGBLFC_02065 or NOEGBLFC_04497 or (NOEGBLFC_02065 and NOEGBLFC_03589) or (NOEGBLFC_02065 and NOEGBLFC_03642) or (NOEGBLFC_03589 and NOEGBLFC_04497) or (NOEGBLFC_03642 and NOEGBLFC_04497) | -

Subsystem: Methionine Metabolism